# Cardiolipin Biosynthesis CL(18:1(9Z)/14:0/20:3(11Z,14Z,17Z)/22:5(4Z,7Z,10Z,13Z,16Z)) (SMP0291408)

Organism: Mus musculus
Category: Metabolite Pathway / Metabolic

## Summary
Cardiolipin (CL) is an important component of the inner mitochondrial membrane where it constitutes about 20% of the total lipid composition. It is essential for the optimal function of numerous enzymes that are involved in mitochondrial energy metabolism (Wikipedia). Cardiolipin biosynthesis occurs mainly in the mitochondria, but there also exists an alternative synthesis route for CDP-diacylglycerol that takes place in the endoplasmic reticulum. This second route may supplement this pathway. All membrane-localized enzymes are coloured dark green in the image. First, dihydroxyacetone phosphate (or glycerone phosphate) from glycolysis is used by the cytosolic enzyme glycerol-3-phosphate dehydrogenase [NAD(+)] to synthesize sn-glycerol 3-phosphate. Second, the mitochondrial outer membrane enzyme glycerol-3-phosphate acyltransferase esterifies an acyl-group to the sn-1 position of sn-glycerol 3-phosphate to form 1-acyl-sn-glycerol 3-phosphate (lysophosphatidic acid or LPA). Third, the enzyme 1-acyl-sn-glycerol-3-phosphate acyltransferase converts LPA into phosphatidic acid (PA or 1,2-diacyl-sn-glycerol 3-phosphate) by esterifying an acyl-group to the sn-2 position of the glycerol backbone. PA is then transferred to the inner mitochondrial membrane to continue cardiolipin synthesis. Fourth, magnesium-dependent phosphatidate cytidylyltransferase catalyzes the conversion of PA into CDP-diacylglycerol. Fifth, CDP-diacylglycerol--glycerol-3-phosphate 3-phosphatidyltransferase synthesizes phosphatidylglycerophosphate (PGP). Sixth, phosphatidylglycerophosphatase and protein-tyrosine phosphatase dephosphorylates PGP to form phosphatidylglycerol (PG). Last, cardiolipin synthase catalyzes the synthesis of cardiolipin by transferring a phosphatidyl group from a second CDP-diacylglycerol to PG. It requires a divalent metal cation cofactor.

## Reactions among these elements
1. Dihydroxyacetone phosphate + NADH => Glycerol 3-phosphate + NAD; catalyst: Glycerol-3-phosphate dehydrogenase [NAD(+)], cytoplasmic (Gpd1)
2. Oleoyl-CoA + Glycerol 3-phosphate => Coenzyme A + LysoPA(18:1(9Z)/0:0); catalyst: Glycerol-3-phosphate acyltransferase (Gpam), glycerol-3-phosphate acyltransferase

## Proteins
Glycerol-3-phosphate dehydrogenase [NAD(+)], cytoplasmic (Gpd1, P13707); Glycerol-3-phosphate dehydrogenase [NAD(+)], cytoplasmic (Gpd1, Q5DTS5); 1-Acyl-sn-glycerol-3-phosphate acyltransferase epsilon (Agpat5, Q9D1E8); 1-acyl-sn-glycerol-3-phosphate acyltransferase epsilon (Agpat5, Q8CGN6); Phosphatidate cytidylyltransferase 2 (Cds2, Q99L43); Phosphatidate cytidylyltransferase 2 (Cds2, Q6NSU1); CDP-diacylglycerol--glycerol-3-phosphate 3-phosphatidyltransferase, mitochondrial (Pgs1, Q8BHF7); CDP-diacylglycerol--glycerol-3-phosphate 3-phosphatidyltransferase, mitochondrial (Pgs1, Q8R4R7); Phosphatidylglycerophosphatase and protein-tyrosine phosphatase 1 (Ptpmt1, Q66GT5); Phosphatidylglycerophosphatase and protein-tyrosine phosphatase 1 (Ptpmt1, Q9D622); Glycerol-3-phosphate acyltransferase; Cardiolipin synthase

## Genes in the diagram
Gpam, Crls1

## Metabolites
CDP-DG(18:1(9Z)/14:0); Coenzyme A; Cytidine monophosphate; Cytidine triphosphate; Dihydroxyacetone phosphate; Glycerol 3-phosphate; Hydrogen Ion; LysoPA(18:1(9Z)/0:0); NAD; NADH; Oleoyl-CoA; PA(18:1(9Z)/14:0); PG(16:0/16:0); PGP(18:1(9Z)/14:0); Phosphate; Pyrophosphate; Tetradecanoyl-CoA ; Water

## References
PMID 3027100, PMID 3755721, PMID 3015943, PMID 1721057, PMID 16682971, PMID 16141072